A KEGG organism pathway
Organism: Methanosarcina barkeri 227 (Prokaryotes > Archaea > Methanobacteriota > Methanosarcina)
The steps and any description are KEGG's general ones. This genome's genes are matched to them by orthology.

[Reaction sequence 1]
1) Acetyl-CoA <=> Acetyl phosphate. Acetyl-CoA + Orthophosphate <=> CoA + Acetyl phosphate (R00230, EC 2.3.1.8). Catalysed by phosphate acetyltransferase: MSBR2_2503.
2) Acetyl phosphate <=> Acetate. ATP + Acetate <=> ADP + Acetyl phosphate (R00315, EC 2.7.2.1). Catalysed by acetate kinase: MSBR2_2502.

[Further reactions]
* L-Cysteate => Taurine. L-Cysteate <=> Taurine + CO2 (R01682, EC 4.1.1.15). Catalysed by glutamate decarboxylase: MSBR2_1078.
* L-Alanine <=> Pyruvate. L-Alanine + NAD+ + H2O <=> Pyruvate + Ammonia + NADH + H+ (R00396, EC 1.4.1.1). Catalysed by alanine dehydrogenase: MSBR2_0619.
* 3-Sulfino-L-alanine => Hypotaurine. 3-Sulfino-L-alanine <=> Hypotaurine + CO2 (R02466, EC 4.1.1.15). Catalysed by glutamate decarboxylase: MSBR2_1078.

This pathway is Taurine and hypotaurine metabolism - Methanosarcina barkeri 227.
KEGG pathway mbar00430
Class: Metabolism > Metabolism of other amino acids

[Modules complete in this genome]
* Phosphate acetyltransferase-acetate kinase pathway, acetyl-CoA => acetate (M00579)
